A KEGG organism pathway
Organism: Saccharolobus solfataricus SARC-B (Prokaryotes > Archaea > Thermoproteota > Saccharolobus)
Derived from the reference map by orthology, which does not show that the pathway is active here.

Interactions and regulation (reference wiring, genes placed by orthology):
Orthophosphate is linked to the complex of SULB_1512 [pstB] + SULB_1515 [pstA] + pstC + pstS (relation type not given).
Molybdate/Tungstate is linked to the complex of SULB_1386 [wtpC] + SULB_2036 [wtpB] + SULB_2035 [wtpA] (relation type not given).
Maltose/Maltodextrin is linked to SULB_0517 [msmX]/SULB_2166 [msmX] (relation type not given).
Galactose oligosaccharide/Cyclomaltodextrin/Maltodextrin is linked to the complex of SULB_0517 [msmX]/SULB_2166 [msmX] + SULB_2167 [ganQ] + SULB_2168 [ganP] (relation type not given).
Melibiose/Raffinose/Isomaltotriose is linked to SULB_0517 [msmX]/SULB_2166 [msmX] (relation type not given).
Mannitol/D-Sorbitol is linked to SULB_0517 [msmX]/SULB_2166 [msmX] (relation type not given).
Sucrose/Maltose/alpha,alpha-Trehalose is linked to SULB_0517 [msmX]/SULB_2166 [msmX] (relation type not given).
alpha,alpha-Trehalose is linked to the complex of SULB_2012 [treV] + SULB_2011 [treU] + SULB_2010 [treT] + SULB_2009 [treS] (relation type not given).
Cellobiose is linked to SULB_0517 [msmX]/SULB_2166 [msmX] (relation type not given).
alpha-1,5-L-Arabinobiose/alpha-1,5-L-Arabinotriose/alpha-1,5-L-Arabinotetraose is linked to SULB_0517 [msmX]/SULB_2166 [msmX] (relation type not given).
Chitobiose is linked to SULB_0517 [msmX]/SULB_2166 [msmX] (relation type not given).
D-Glucose/L-Arabinose is linked to the complex of SULB_0652 [glcV]/SULB_0848 [glcV] + SULB_0651 [glcU]/SULB_0847 [glcU] + SULB_0846 [glcT] + SULB_0649 [glcS]/SULB_0845 [glcS] (relation type not given).
D-Glucose/D-Mannose is linked to SULB_0517 [msmX]/SULB_2166 [msmX] (relation type not given).
Biotin is linked to SULB_2710 [ecfT] (relation type not given).

Genes:
SULB_2035: extracellular solute-binding protein [K15495]
SULB_2036: ABC transporter permease subunit [K15496]
SULB_1386: ABC transporter ATP-binding protein [K15497; EC 7.3.2.5, 7.3.2.6]
SULB_0517: ABC transporter ATP-binding protein [K10112; EC 7.5.2.-]
SULB_2166: ABC transporter ATP-binding protein [K10112; EC 7.5.2.-]
SULB_2168: sugar ABC transporter permease [K15771]
SULB_2167: sugar ABC transporter permease [K15772]
SULB_2009: carbohydrate ABC transporter substrate-binding protein [K17311]
SULB_2010: sugar ABC transporter permease [K17312]
SULB_2011: carbohydrate ABC transporter permease [K17313]
SULB_2012: ABC transporter ATP-binding protein [K17314]
SULB_0649: carbohydrate ABC transporter substrate-binding protein [K10196]
SULB_0845: carbohydrate ABC transporter substrate-binding protein [K10196]
SULB_0846: sugar ABC transporter permease [K10197]
SULB_0651: carbohydrate ABC transporter permease [K10198]
SULB_0847: carbohydrate ABC transporter permease [K10198]
SULB_0652: ABC transporter ATP-binding protein [K10199]
SULB_0848: ABC transporter ATP-binding protein [K10199]
pstS (SULB_1513): phosphate ABC transporter substrate-binding protein PstS [K02040]
pstC (SULB_1514): phosphate ABC transporter permease subunit PstC [K02037]
SULB_1515: ABC transporter permease subunit [K02038]
SULB_1512: phosphate ABC transporter ATP-binding protein [K02036; EC 7.3.2.1]
SULB_2710: energy-coupling factor transporter transmembrane protein EcfT [K16785]

Name of this pathway: ABC transporters - Saccharolobus solfataricus SARC-B
KEGG pathway ssol02010
Class: Environmental Information Processing > Membrane transport
